Cardiolipin Biosynthesis CL(18:2(9Z,12Z)/22:5(4Z,7Z,10Z,13Z,16Z)/18:1(9Z)/18:1(9Z)) (SMP0296653)

Organism: Mus musculus
Category: Metabolite Pathway / Metabolic

Description
Cardiolipin (CL) is an important component of the inner mitochondrial membrane where it constitutes about 20% of the total lipid composition. It is essential for the optimal function of numerous enzymes that are involved in mitochondrial energy metabolism (Wikipedia). Cardiolipin biosynthesis occurs mainly in the mitochondria, but there also exists an alternative synthesis route for CDP-diacylglycerol that takes place in the endoplasmic reticulum. This second route may supplement this pathway. All membrane-localized enzymes are coloured dark green in the image. First, dihydroxyacetone phosphate (or glycerone phosphate) from glycolysis is used by the cytosolic enzyme glycerol-3-phosphate dehydrogenase [NAD(+)] to synthesize sn-glycerol 3-phosphate. Second, the mitochondrial outer membrane enzyme glycerol-3-phosphate acyltransferase esterifies an acyl-group to the sn-1 position of sn-glycerol 3-phosphate to form 1-acyl-sn-glycerol 3-phosphate (lysophosphatidic acid or LPA). Third, the enzyme 1-acyl-sn-glycerol-3-phosphate acyltransferase converts LPA into phosphatidic acid (PA or 1,2-diacyl-sn-glycerol 3-phosphate) by esterifying an acyl-group to the sn-2 position of the glycerol backbone. PA is then transferred to the inner mitochondrial membrane to continue cardiolipin synthesis. Fourth, magnesium-dependent phosphatidate cytidylyltransferase catalyzes the conversion of PA into CDP-diacylglycerol. Fifth, CDP-diacylglycerol--glycerol-3-phosphate 3-phosphatidyltransferase synthesizes phosphatidylglycerophosphate (PGP). Sixth, phosphatidylglycerophosphatase and protein-tyrosine phosphatase dephosphorylates PGP to form phosphatidylglycerol (PG). Last, cardiolipin synthase catalyzes the synthesis of cardiolipin by transferring a phosphatidyl group from a second CDP-diacylglycerol to PG. It requires a divalent metal cation cofactor.

References
PMID 3027100, PMID 3755721, PMID 3015943, PMID 1721057, PMID 16682971, PMID 16141072